PlantCoreMetabolism v2.0.0 (cropsinsilico/tissue-specific-FBA-models): ureacycle
Organism: an organism or community that the file does not name
5 reactions.

reaction | equation | compartment | EC | gene rule | PMID
RXN_13202_p: RXN-13202:carbamoyl-phosphate synthetase I | NH3 + 1.8 ATP + CARBON-DIOXIDE + 0.2 aATP + H2O → 0.4 aADP + 2.8 H+ + 1.6 ADP + CARBAMOYL-P + Pi | plastid | 6.3.4.16 | - | -
ORNCARBAMTRANSFER_RXN_p: ORNCARBAMTRANSFER-RXN:Ornithine carbamoyltransferase | L-ORNITHINE + CARBAMOYL-P ⇌ H+ + L-CITRULLINE + Pi | plastid | 2.1.3.3 | - | -
ARGSUCCINSYN_RXN_p: ARGSUCCINSYN-RXN:argininosuccinate synthetase | 0.9 ATP + 0.1 aATP + L-ASPARTATE + L-CITRULLINE → 1.55 H+ + AMP + 0.45 bPPI + L-ARGININO-SUCCINATE + 0.55 PPi | plastid | 6.3.4.5 | - | -
ARGSUCCINLYA_RXN_p: ARGSUCCINLYA-RXN:Argininosuccinate lyase | L-ARGININO-SUCCINATE → 0.07 ARG + 0.93 L-Arginine + Fumarate + 0.07 H+ | plastid | 4.3.2.1 | - | -
ARGINASE_RXN_m: ARGINASE-RXN:Arginase | L-Arginine + H2O → L-ORNITHINE + Urea | mitochondrion | 3.5.3.1 | - | -